AGORA2 Streptococcus mutans DSM 20523: Urea cycle
Organism: Streptococcus mutans DSM 20523
8 reactions and 7 genes.

1. N-acetylglutamate synthase, EC 2.3.1.1
   Acetyl-CoA + L-glutamate → N-acetyl-L-glutamate(2-) + CoA + H+  (cytosol)
   Genes: 1123310.3.196_19_1.peg or 1123310.3.196_19_1.peg

2. Acetylornithine deacetylase, reversible, EC 3.5.1.14, 3.5.1.16
   N(2)-acetyl-L-ornithine + H2O ⇌ Acetate + Ornithine  (cytosol)
   Genes: 1123310.3.194_8.peg

3. Glycine Amidinotransferase, Cytosolic, EC 2.1.4.1
   L-arginine + Glycine ⇌ guanidinoacetic acid + Ornithine  (cytosol)
   Genes: B093_RS0101765

4. ornithine carbamoyltransferase, EC 2.1.3.3
   Carbamoyl phosphate + Ornithine ⇌ L-citrulline + H+ + phosphate  (cytosol)
   Genes: 1123310.3.285_21.peg

5. Ornithine Decarboxylase, EC 4.1.1.17
   H+ + Ornithine → CO2 + Putrescine  (cytosol)
   Genes: B093_RS0104650 or I6L88_RS01175

6. Spermidine Synthase, EC 2.5.1.16
   S-Adenosylmethioninamine + Putrescine → 5-Methylthioadenosine + H+ + Spermidine  (cytosol)

7. N-acetyl-g-glutamyl-phosphate reductase, EC 1.2.1.38
   2-acetamido-5-oxopentanoate + NADP+ + phosphate ⇌ N-acetyl-L-gamma-glutamyl phosphate(3-) + H+ + NADPH  (cytosol)
   Genes: 1123310.3.195_5.peg

8. L-Glutamate 5-Semialdehyde Dehydratase (Spontaneous)
   L-Glutamate 5-semialdehyde → 1-Pyrroline-5-carboxylate + H2O + H+  (cytosol)

Genes: 1123310.3.196_19_1.peg, 1123310.3.194_8.peg, 1123310.3.195_5.peg, B093_RS0101765, 1123310.3.285_21.peg, B093_RS0104650, I6L88_RS01175